One subsystem of metacyc_16_0_correct_with_REVERSE (sthiele/pyasp), a genome-scale metabolic model of an organism or community that the file does not name: 4 reactions.
The model file names no subsystems; reactions are grouped by the subsystem or pathway that their identifiers have in BiGG, VMH, KEGG or MetaCyc, so a group may be only a fragment of its pathway.

- (2S)-pinocembrin: C15H11O4 + S-adenosyl-L-methionine: C15H23N6O5S -> pinostrobin: C16H14O4 + S-adenosyl-L-homocysteine: C14H20N6O5S in the CCO-CYTOSOL. RXN-7689, no gene assigned.
- (2S)-pinocembrin: C15H11O4 + oxygen: O2 + 2-oxoglutarate: C5H4O5 -> (2R,3R)-pinobanksin: C15H11O5 + CO2: CO2 + succinate: C4H4O4 in the CCO-CYTOSOL. flavanone,2-oxoglutarate:oxygen oxidoreductase (3-hydroxylating), no gene assigned.
- 3 H+: H + 3 malonyl-CoA: C24H33N7O19P3S + (E)-cinnamoyl-CoA: C30H38N7O17P3S -> pinocembrin chalcone: C15H12O4 + 4 coenzyme A: C21H32N7O16P3S + 3 CO2: CO2 in the CCO-CYTOSOL. malonyl-CoA:cinnamoyl-CoA malonyltransferase (cyclizing), no gene assigned.
- pinocembrin chalcone: C15H12O4 -> H+: H + (2S)-pinocembrin: C15H11O4 in the CCO-CYTOSOL. flavanone lyase (decyclizing), no gene assigned.

Subsystem: pinobanksin biosynthesis